Arginine and proline metabolism in Lacticaseibacillus rhamnosus
Subsystem of Lactobacillus rhamnosus strain Lrh10 (Tjmoutinho/Lactobacillus), a genome-scale metabolic model of Lacticaseibacillus rhamnosus. It holds 12 reactions and 8 genes.
The model file names no subsystems; reactions are grouped by the subsystem or pathway that their identifiers have in BiGG, VMH, KEGG or MetaCyc, so a group may be only a fragment of its pathway.

reaction | equation | compartment | EC | gene rule | PMID
ATP:L-glutamate 5-phosphotransferase | ATP + L-Glutamate <-> ADP + L-Glutamyl 5-phosphate | cytosol | 2.7.2.11 | 47715_._170_._peg_._2451 | -
L-glutamate-5-semialdehyde:NADP+ 5-oxidoreductase (phosphorylating) | NADPH + H+ + L-Glutamyl 5-phosphate -> NADP + Phosphate + L-Glutamate5-semialdehyde | cytosol | 1.2.1.41 | 47715_._170_._peg_._2452 | -
L-glutamate 5-semialdehyde dehydratase (spontaneous) | L-Glutamate5-semialdehyde -> H2O + H+ + 1-Pyrroline-5-carboxylate | cytosol | - | - | -
L-Proline:NADP+ 5-oxidoreductase | NADP + L-Proline <-> NADPH + 2 H+ + 1-Pyrroline-5-carboxylate | cytosol | 1.5.1.2 | 47715_._170_._peg_._943 | -
L-Proline:NAD+ 5-oxidoreductase | NAD + L-Proline <-> NADH + 2 H+ + 1-Pyrroline-5-carboxylate | cytosol | 1.5.1.2 | 47715_._170_._peg_._943 | -
L-Ornithine:2-oxo-acid aminotransferase | L-Glutamate + L-Glutamate5-semialdehyde -> 2-Oxoglutarate + Ornithine | cytosol | 2.6.1.13 | - | -
L-ornithine carboxy-lyase (putrescine-forming) | Ornithine + H+ -> CO2 + Putrescine | cytosol | 4.1.1.17 | 47715_._170_._peg_._2238 or 47715_._170_._peg_._1828 | -
L-Arginine:4-aminobutanoate amidinotransferase | L-Arginine + GABA <-> Ornithine + 4-Guanidinobutanoate | cytosol | 2.1.4.1 | 47715_._170_._peg_._2755 | -
gamma-glutamyl-gamma aminobutyric acid dehydrogenase | H2O + NADP + gamma-glutamyl-gamma-butyraldehyde -> NADPH + 2 H+ + gamma-Glutamyl-GABA | cytosol | 1.2.1.- | 47715_._170_._peg_._528 | -
4-Guanidinobutanamide amidohydrolase | H2O + 4-Guanidinobutanamide -> NH3 + 4-Guanidinobutanoate | cytosol | 3.5.1.4 | 47715_._170_._peg_._2089 | -
4-aminobutanal:NAD+ 1-oxidoreductase | H2O + NAD + 4-Aminobutanal -> NADH + 2 H+ + GABA | cytosol | 1.2.1.-, 1.2.1.19, 1.2.1.3 | 47715_._170_._peg_._528 | -
rxn05126 | H2O + NAD + gamma-glutamyl-gamma-butyraldehyde -> NADH + 2 H+ + gamma-Glutamyl-GABA | cytosol | 1.2.1.- | 47715_._170_._peg_._528 | -

Genes: 47715_._170_._peg_._2451, 47715_._170_._peg_._2238, 47715_._170_._peg_._1828, 47715_._170_._peg_._528, 47715_._170_._peg_._2089, 47715_._170_._peg_._943, 47715_._170_._peg_._2755, 47715_._170_._peg_._2452